Cardiolipin Biosynthesis CL(8:0/15:0/i-18:0/24:0) (SMP0678384)

Organism: Rattus norvegicus
Category: Metabolite Pathway / Metabolic
Propagated by homology from SMP0231920

Description:
Cardiolipin (CL) is an important component of the inner mitochondrial membrane where it constitutes about 20% of the total lipid composition. It is essential for the optimal function of numerous enzymes that are involved in mitochondrial energy metabolism (Wikipedia). Cardiolipin biosynthesis occurs mainly in the mitochondria, but there also exists an alternative synthesis route for CDP-diacylglycerol that takes place in the endoplasmic reticulum. This second route may supplement this pathway. All membrane-localized enzymes are coloured dark green in the image. First, dihydroxyacetone phosphate (or glycerone phosphate) from glycolysis is used by the cytosolic enzyme glycerol-3-phosphate dehydrogenase [NAD(+)] to synthesize sn-glycerol 3-phosphate. Second, the mitochondrial outer membrane enzyme glycerol-3-phosphate acyltransferase esterifies an acyl-group to the sn-1 position of sn-glycerol 3-phosphate to form 1-acyl-sn-glycerol 3-phosphate (lysophosphatidic acid or LPA). Third, the enzyme 1-acyl-sn-glycerol-3-phosphate acyltransferase converts LPA into phosphatidic acid (PA or 1,2-diacyl-sn-glycerol 3-phosphate) by esterifying an acyl-group to the sn-2 position of the glycerol backbone. PA is then transferred to the inner mitochondrial membrane to continue cardiolipin synthesis. Fourth, magnesium-dependent phosphatidate cytidylyltransferase catalyzes the conversion of PA into CDP-diacylglycerol. Fifth, CDP-diacylglycerol--glycerol-3-phosphate 3-phosphatidyltransferase synthesizes phosphatidylglycerophosphate (PGP). Sixth, phosphatidylglycerophosphatase and protein-tyrosine phosphatase dephosphorylates PGP to form phosphatidylglycerol (PG). Last, cardiolipin synthase catalyzes the synthesis of cardiolipin by transferring a phosphatidyl group from a second CDP-diacylglycerol to PG. It requires a divalent metal cation cofactor.

References:
PMID 15057822, PMID 22673903, PMID 15489334, PMID 15632090